# Nucleotide excision repair - Corynebacterium pseudotuberculosis 267
KEGG pathway cor03420
Organism: Corynebacterium pseudotuberculosis 267 (Prokaryotes > Bacteria > Actinomycetota > Corynebacterium)
Projected from a reference pathway through KEGG orthologs, so not all of it need apply to this organism.
Class: Genetic Information Processing > Replication and repair

Genes:
  mfd (Cp267_0742): Transcription-repair-coupling factor [K03723; EC 5.6.2.4]
  uvrA (Cp267_0982): UvrABC system protein [K03701]
  uvrB (Cp267_0976): UvrABC system protein [K03702]
  uvrC (Cp267_1162): UvrABC system protein [K03703]
